Scybalousia_sp900543675_corn_gapFilled_adapted (ParkinsonLab/Chicken_microbiome): photosynthesis light reactions
Organism: an organism or community that the file does not name
4 reactions and 1 gene.
The model file names no subsystems; reactions are grouped by the subsystem or pathway that their identifiers have in BiGG, VMH, KEGG or MetaCyc, so a group may be only a fragment of its pathway.

1. Plastoquinol:oxidized-plastocyanin oxidoreductase (rxn11995_c0), EC 7.1.1.6, 1.10.9.1
   Plastoquinol-1 + 2 Oxidized plastocyanin → 2 H+ + 2 Reduced plastocyanin + Plastoquinone-1  (cytosol)
   Genes: k141_182_7248_8576

2. Plastoquinol:oxidized-plastocyanin oxidoreductase (rxn12059_c0), EC 7.1.1.6, 1.10.9.1
   2 Oxidized plastocyanin + Plastoquinol-9 → 2 H+ + 2 Reduced plastocyanin + Plastoquinone A  (cytosol)
   Genes: k141_182_7248_8576

3. plastoquinol-plastocyanin reductase (rxn20595_c0), EC 7.1.1.6, 1.10.9.1
   2 H+ [cytosol] + 2 Oxidized-Plastocyanins [cytosol] + (all-E)-2,3-dimethyl-5-(3,7,11,15,19,23,27,31,35-nonamethyl-2,6,10,14,18,22,26,30,34-hexatricontanonaenyl)-1,4-benzenediol [cytosol] → 4 H+ [extracellular space] + (all-E)-2,3-dimethyl-5-(3,7,11,15,19,23,27,31,35-nonamethyl-2,6,10,14,18,22,26,30,34-hexatricontanonaenyl)-2,5-cyclohexadiene-1-4-dione [cytosol] + 2 Plastocyanin-Reduced [cytosol]
   Genes: k141_182_7248_8576

4. plastoquinol-plastocyanin reductase (rxn37613_c0), EC 7.1.1.6, 1.10.9.1
   2 Oxidized-Plastocyanins + plastoquinol A → 4 H+ + Plastoquinone A + 2 Plastocyanin-Reduced  (cytosol)
   Genes: k141_182_7248_8576